Purine synthesis in Ruminococcaceae nov ERR2230059
Subsystem of AGORA2 Ruminococcaceae nov ERR2230059, a genome-scale metabolic model of Ruminococcaceae nov ERR2230059, version 2.01. It holds 11 reactions and 10 genes.

reaction | equation | compartment | EC | gene rule | PMID
adenylsuccinate lyase | N6-(1,2-Dicarboxyethyl)-AMP <=> AMP + Fumarate | cytosol | 4.3.2.2 | ERR2230059.contigs.RAST.CDS.2011 | -
adenylosuccinate lyase | (S)-2-[5-Amino-1-(5-phospho-D-ribosyl)imidazole-4-carboxamido]succinate <=> 5-Amino-1-(5-Phospho-D-ribosyl)imidazole-4-carboxamide + Fumarate | cytosol | 4.3.2.2 | ERR2230059.contigs.RAST.CDS.2011 | -
Phosphoribosylaminoimidazolecarboxamide Formyltransferase | 10-Formyltetrahydrofolate + 5-Amino-1-(5-Phospho-D-ribosyl)imidazole-4-carboxamide <=> 5-Formamido-1-(5-phospho-D-ribosyl)imidazole-4-carboxamide + 5,6,7,8-Tetrahydrofolate | cytosol | 2.1.2.3 | ERR2230059.contigs.RAST.CDS.2645 and ERR2230059.contigs.RAST.CDS.2645 | -
IMP Cyclohydrolase | H2O + IMP <=> 5-Formamido-1-(5-phospho-D-ribosyl)imidazole-4-carboxamide | cytosol | 2.1.2.3, 3.5.4.10 | ERR2230059.contigs.RAST.CDS.2645 and ERR2230059.contigs.RAST.CDS.2645 | -
Glutamine Phosphoribosyldiphosphate Amidotransferase | L-glutamine + H2O + 5-Phospho-alpha-D-ribose 1-diphosphate => L-glutamate + Diphosphate + 5-Phospho-beta-D-ribosylamine | cytosol | 2.4.2.14 | ERR2230059.contigs.RAST.CDS.2651 or ERR2230059.contigs.RAST.CDS.2652 | -
phosphoribosylglycinamide synthetase | ATP + Glycine + 5-Phospho-beta-D-ribosylamine => ADP + N1-(5-Phospho-D-ribosyl)glycinamide + H+ + phosphate | cytosol | 6.3.4.13 | ERR2230059.contigs.RAST.CDS.2643 | -
phosphoribosylglycinamide formyltransferase, irreversible | 10-Formyltetrahydrofolate + N1-(5-Phospho-D-ribosyl)glycinamide => N2-Formyl-N1-(5-phospho-D-ribosyl)glycinamide + H+ + 5,6,7,8-Tetrahydrofolate | cytosol | 2.1.2.2 | ERR2230059.contigs.RAST.CDS.2648 | -
Phosphoribosylformylglycinamidine Synthase | ATP + N2-Formyl-N1-(5-phospho-D-ribosyl)glycinamide + L-glutamine + H2O => ADP + 2-(Formamido)-N1-(5-phospho-D-ribosyl)acetamidine + L-glutamate + H+ + phosphate | cytosol | 6.3.5.3 | ERR2230059.contigs.RAST.CDS.816 and unknown gene and ERR2230059.contigs.RAST.CDS.816 | -
phosphoribosylaminoimidazole synthase | ATP + 2-(Formamido)-N1-(5-phospho-D-ribosyl)acetamidine => ADP + 5-amino-1-(5-phospho-D-ribosyl)imidazole + 2 H+ + phosphate | cytosol | 6.3.3.1 | ERR2230059.contigs.RAST.CDS.2650 | -
Phosphoribosylaminoimidazole carboxylase | 5-amino-1-(5-phospho-D-ribosyl)imidazole + ATP + Bicarbonate => 5-amino-1-(5-phospho-D-ribosyl)imidazole-4-carboxylate + ADP + H+ + phosphate | cytosol | 4.1.1.21 | unknown gene and ERR2230059.contigs.RAST.CDS.2654 | -
phosphoribosylaminoimidazolesuccinocarboxamide synthase | 5-amino-1-(5-phospho-D-ribosyl)imidazole-4-carboxylate + L-aspartate + ATP => (S)-2-[5-Amino-1-(5-phospho-D-ribosyl)imidazole-4-carboxamido]succinate + ADP + H+ + phosphate | cytosol | 6.3.2.6 | ERR2230059.contigs.RAST.CDS.2653 | -